blankName (SysBioChalmers/Yarrowia_Multifactor): Pyrimidine metabolism
Organism: Yarrowia lipolytica CLIB122
105 reactions and 31 genes.

reaction | equation | compartment | EC | gene rule | PMID
1039_EXP_1: thioredoxin reductase (NADPH) | NADPH [mitochondrion] + H+_p+1 [mitochondrion] + TRX1-disulphide [mitochondrion] + 0.17968 prot_Q6C4U8 [cytoplasm] + 0.285652 prot_Q6C7L4 [cytoplasm] → NADP(+) [mitochondrion] + TRX1 [mitochondrion] | several | - | YALI0E23540g and YALI0D27126g | -
1039_EXP_2: thioredoxin reductase (NADPH) | NADPH [mitochondrion] + H+_p+1 [mitochondrion] + TRX1-disulphide [mitochondrion] + 0.00349877 prot_Q6C399 [cytoplasm] + 0.015834 prot_Q6C5H4 [cytoplasm] → NADP(+) [mitochondrion] + TRX1 [mitochondrion] | several | - | YALI0E18029g and YALI0F01496g | -
1072_REV: UMP kinase (reversible) | UDP + ADP + 3.7102 prot_Q6C2B0 → ATP + UMP | cytoplasm | - | YALI0F09339g | -
1072: UMP kinase | ATP + UMP + 0.0304595 prot_Q6C2B0 → UDP + ADP | cytoplasm | - | YALI0F09339g | -
78: 5'-nucleotidase (UMP) | UMP + H2O + 0.476296 prot_Q6C090 → uridine + phosphate | cytoplasm | - | YALI0F26785g | -
1077: uridine kinase (ATP:uridine) | ATP + uridine + 71.6015 prot_Q6C3Z7 → H+_p+1 + ADP + UMP | cytoplasm | - | YALI0E31009g | -
1038: thioredoxin reductase (NADPH) | H+_p+1 + NADPH + TRX1-disulphide + 0.0945612 prot_Q6C399 + 0.285652 prot_Q6C7L4 → NADP(+) + TRX1 | cytoplasm | - | YALI0D27126g and YALI0F01496g | -
971: ribonucleoside-triphosphate reductase (CTP) | CTP + TRX1 + 0.226996 prot_Q6C399 → H2O + dCTP + TRX1-disulphide | cytoplasm | - | YALI0F01496g | -
327: dCTP deaminase | H+_p+1 + H2O + dCTP + 1.68782 prot_Q6CAZ2 → ammonium + dUTP | cytoplasm | - | YALI0C23210g | -
364: dUTP diphosphatase | H2O + dUTP + 0.48776 prot_Q6C141 → H+_p+1 + diphosphate + dUMP | cytoplasm | - | YALI0F19448g | -
314: cytidine deaminase | H+_p+1 + cytidine + H2O + 0.959201 prot_Q6C8T8 → uridine + ammonium | cytoplasm | - | YALI0D17072g | -
1078: uridine kinase (GTP:uridine) | uridine + GTP + 71.6015 prot_Q6C3Z7 → H+_p+1 + UMP + GDP | cytoplasm | - | YALI0E31009g | -
318: cytosine deaminase | H+_p+1 + H2O + cytosine + 0.0264722 prot_Q6C0Q9 → ammonium + uracil | cytoplasm | - | YALI0F22517g | -
1074: uracil phosphoribosyltransferase | PRPP + uracil + 1.09586 prot_Q6BZS4 → UMP + diphosphate | cytoplasm | - | YALI0F31273g | -
iYL0620_REV: UTP:uridine 5'-phosphotransferase (reversible) | H+_p+1 + UDP + UMP + 81.6874 prot_Q6C3Z7 → uridine + UTP | cytoplasm | - | YALI0E31009g | -
iYL0620: UTP:uridine 5'-phosphotransferase | uridine + UTP + 71.6015 prot_Q6C3Z7 → H+_p+1 + UDP + UMP | cytoplasm | - | YALI0E31009g | -
326: dCMP deaminase | H+_p+1 + H2O + dCMP + 0.00687183 prot_Q6CAZ2 → ammonium + dUMP | cytoplasm | - | YALI0C23210g | -
1045: thymidylate synthase | 5,10-methylenetetrahydrofolate + dUMP + 0.195075 prot_Q6CCB3 → dihydrofolic acid + dTMP | cytoplasm | - | YALI0C10901g | -
1617: 5'-nucleotidase (dTMP) | H2O + dTMP + 0.615051 prot_Q6C090 → phosphate + thymidine | cytoplasm | - | YALI0F26785g | -
1044: thymidine phosphorylase | phosphate + thymidine + 0.0779856 prot_Q6BZX6 → 2-deoxy-D-ribofuranose 1-phosphate + thymine | cytoplasm | - | YALI0F30129g | -
1044_REV: thymidine phosphorylase (reversible) | 2-deoxy-D-ribofuranose 1-phosphate + thymine + 2.31606 prot_Q6BZX6 → phosphate + thymidine | cytoplasm | - | YALI0F30129g | -
333_REV: deoxyuridine phosphorylase (reversible) | uracil + 2-deoxy-D-ribofuranose 1-phosphate + 2.31606 prot_Q6BZX6 → phosphate + 2'-deoxyuridine | cytoplasm | - | YALI0F30129g | -
333: deoxyuridine phosphorylase | phosphate + 2'-deoxyuridine + 0.0779856 prot_Q6BZX6 → uracil + 2-deoxy-D-ribofuranose 1-phosphate | cytoplasm | - | YALI0F30129g | -
363: dTMP kinase | ATP + dTMP + 0.0989885 prot_Q6CC22 → ADP + dTDP | cytoplasm | - | YALI0C13354g | -
363_REV: dTMP kinase (reversible) | ADP + dTDP + 0.0782301 prot_Q6CC22 → ATP + dTMP | cytoplasm | - | YALI0C13354g | -
799: nucleoside diphosphate kinase | ATP + dTDP + 0.201669 prot_Q6C2B5 → ADP + dTTP | cytoplasm | - | YALI0F09229g | -
799_REV: nucleoside diphosphate kinase (reversible) | ADP + dTTP + 0.33692 prot_Q6C2B5 → ATP + dTDP | cytoplasm | - | YALI0F09229g | -
R02092: dTDP phosphohydrolase | H2O + dTDP + 605.637 prot_Q6C586 → H+_p+1 + phosphate + dTMP | cytoplasm | - | YALI0E20163g | -
329: deoxycytidine deaminase | H+_p+1 + H2O + deoxycytidine + 14.9826 prot_Q6C8T8 → ammonium + 2'-deoxyuridine | cytoplasm | - | YALI0D17072g | -
349_REV: dihydroorotase (reversible) | H+_p+1 + N-carbamoyl-L-aspartate + 0.120032 prot_Q6C0P7 → H2O + (S)-dihydroorotate | cytoplasm | - | YALI0F22781g | -
349: dihydroorotase | H2O + (S)-dihydroorotate + 0.0991311 prot_Q6C0P7 → H+_p+1 + N-carbamoyl-L-aspartate | cytoplasm | - | YALI0F22781g | -
821: orotidine-5'-phosphate decarboxylase | H+_p+1 + orotidine 5'-(dihydrogen phosphate) + 0.826397 prot_standard → UMP + CO2 | cytoplasm | - | - | -
iYL0622_REV: ITP:uridine 5'-phosphotransferase (reversible) | H+_p+1 + UMP + IDP + 72.4517 prot_Q6C3Z7 → uridine + ITP | cytoplasm | - | YALI0E31009g | -
iYL0622: ITP:uridine 5'-phosphotransferase | uridine + ITP + 71.6015 prot_Q6C3Z7 → H+_p+1 + UMP + IDP | cytoplasm | - | YALI0E31009g | -
iYL0615_REV_EXP_1: ATP:cytidine 5'-phosphotransferase (reversible) | H+_p+1 + ADP + CMP + 0.240355 prot_Q6BZQ3 → ATP + cytidine | cytoplasm | - | YALI0F31735g | -
315: cytidine kinase (GTP) | cytidine + GTP + 4.38559 prot_Q6C3Z7 → H+_p+1 + GDP + CMP | cytoplasm | - | YALI0E31009g | -
iYL0615_REV_EXP_2: ATP:cytidine 5'-phosphotransferase (reversible) | H+_p+1 + ADP + CMP + 0.120384 prot_Q6C399 + 0.490255 prot_Q6CFU6 → ATP + cytidine | cytoplasm | - | YALI0B03630g and YALI0F01496g | -
iYL0615_EXP_1: ATP:cytidine 5'-phosphotransferase | ATP + cytidine + 0.22564 prot_Q6BZQ3 → H+_p+1 + ADP + CMP | cytoplasm | - | YALI0F31735g | -
iYL0616_REV: UTP:cytidine 5'-phosphotransferase (reversible) | H+_p+1 + UDP + CMP + 60.8581 prot_Q6C3Z7 → cytidine + UTP | cytoplasm | - | YALI0E31009g | -
iYL0615_EXP_2: ATP:cytidine 5'-phosphotransferase | ATP + cytidine + 0.115297 prot_Q6C399 + 0.469537 prot_Q6CFU6 → H+_p+1 + ADP + CMP | cytoplasm | - | YALI0B03630g and YALI0F01496g | -
iYL0618_REV: ITP:cytidine 5'-phosphotransferase (reversible) | H+_p+1 + IDP + CMP + 60.8581 prot_Q6C3Z7 → cytidine + ITP | cytoplasm | - | YALI0E31009g | -
iYL0616: UTP:cytidine 5'-phosphotransferase | cytidine + UTP + 4.38559 prot_Q6C3Z7 → H+_p+1 + UDP + CMP | cytoplasm | - | YALI0E31009g | -
iYL0623_REV: dATP:cytidine 5'-phosphotransferase (reversible) | H+_p+1 + dADP + CMP + 60.8581 prot_Q6C3Z7 → cytidine + dATP | cytoplasm | - | YALI0E31009g | -
iYL0618: ITP:cytidine 5'-phosphotransferase | cytidine + ITP + 4.38559 prot_Q6C3Z7 → H+_p+1 + IDP + CMP | cytoplasm | - | YALI0E31009g | -
iYL0624_REV: dATP:uridine 5'-phosphotransferase (reversible) | H+_p+1 + UMP + dADP + 81.6874 prot_Q6C3Z7 → uridine + dATP | cytoplasm | - | YALI0E31009g | -
iYL0624: dATP:uridine 5'-phosphotransferase | uridine + dATP + 71.6015 prot_Q6C3Z7 → H+_p+1 + UMP + dADP | cytoplasm | - | YALI0E31009g | -
iYL0625_REV: dGTP:uridine 5'-phosphotransferase (reversible) | H+_p+1 + UMP + dGDP + 81.6874 prot_Q6C3Z7 → uridine + dGTP | cytoplasm | - | YALI0E31009g | -
iYL0625: dGTP:uridine 5'-phosphotransferase | uridine + dGTP + 71.6015 prot_Q6C3Z7 → H+_p+1 + UMP + dGDP | cytoplasm | - | YALI0E31009g | -
iYL0626_REV: dGTP:cytidine 5'-phosphotransferase (reversible) | H+_p+1 + dGDP + CMP + 60.8581 prot_Q6C3Z7 → cytidine + dGTP | cytoplasm | - | YALI0E31009g | -
iYL0623: dATP:cytidine 5'-phosphotransferase | cytidine + dATP + 4.38559 prot_Q6C3Z7 → H+_p+1 + dADP + CMP | cytoplasm | - | YALI0E31009g | -
iYL0627_REV: dTTP:cytidine 5'-phosphotransferase (reversible) | H+_p+1 + dTDP + CMP + 60.8581 prot_Q6C3Z7 → cytidine + dTTP | cytoplasm | - | YALI0E31009g | -
iYL0626: dGTP:cytidine 5'-phosphotransferase | cytidine + dGTP + 4.38559 prot_Q6C3Z7 → H+_p+1 + dGDP + CMP | cytoplasm | - | YALI0E31009g | -
iYL0628_REV: dTTP:uridine 5'-phosphotransferase (reversible) | H+_p+1 + UMP + dTDP + 81.6874 prot_Q6C3Z7 → uridine + dTTP | cytoplasm | - | YALI0E31009g | -
iYL0628: dTTP:uridine 5'-phosphotransferase | uridine + dTTP + 71.6015 prot_Q6C3Z7 → H+_p+1 + UMP + dTDP | cytoplasm | - | YALI0E31009g | -
iYL0629_REV: dCTP:uridine 5'-phosphotransferase (reversible) | H+_p+1 + UMP + dCDP + 81.6874 prot_Q6C3Z7 → uridine + dCTP | cytoplasm | - | YALI0E31009g | -
iYL0629: dCTP:uridine 5'-phosphotransferase | uridine + dCTP + 71.6015 prot_Q6C3Z7 → H+_p+1 + UMP + dCDP | cytoplasm | - | YALI0E31009g | -
iYL0630_REV: dUTP:uridine 5'-phosphotransferase (reversible) | H+_p+1 + UMP + dUDP + 81.6874 prot_Q6C3Z7 → uridine + dUTP | cytoplasm | - | YALI0E31009g | -
iYL0630: dUTP:uridine 5'-phosphotransferase | uridine + dUTP + 71.6015 prot_Q6C3Z7 → H+_p+1 + UMP + dUDP | cytoplasm | - | YALI0E31009g | -
iYL0631_REV: dCTP:cytidine 5'-phosphotransferase (reversible) | H+_p+1 + dCDP + CMP + 60.8581 prot_Q6C3Z7 → cytidine + dCTP | cytoplasm | - | YALI0E31009g | -
iYL0627: dTTP:cytidine 5'-phosphotransferase | cytidine + dTTP + 4.38559 prot_Q6C3Z7 → H+_p+1 + dTDP + CMP | cytoplasm | - | YALI0E31009g | -
iYL0632_REV: dUTP:cytidine 5'-phosphotransferase (reversible) | H+_p+1 + dUDP + CMP + 60.8581 prot_Q6C3Z7 → cytidine + dUTP | cytoplasm | - | YALI0E31009g | -
iYL0631: dCTP:cytidine 5'-phosphotransferase | cytidine + dCTP + 4.38559 prot_Q6C3Z7 → H+_p+1 + dCDP + CMP | cytoplasm | - | YALI0E31009g | -
1704_REV: cytidylate kinase (dCMP) (reversible) | ADP + dCDP + 3.7551 prot_Q6C2B0 → ATP + dCMP | cytoplasm | - | YALI0F09339g | -
1615: 5'-nucleotidase (dCMP) | H2O + dCMP + 0.399163 prot_Q6C090 → phosphate + deoxycytidine | cytoplasm | - | YALI0F26785g | -
1704: cytidylate kinase (dCMP) | ATP + dCMP + 0.0905441 prot_Q6C2B0 → ADP + dCDP | cytoplasm | - | YALI0F09339g | -
797: nucleoside diphosphate kinase | ATP + dCDP + 0.00228644 prot_Q6C2B5 → ADP + dCTP | cytoplasm | - | YALI0F09229g | -
797_REV: nucleoside diphosphate kinase (reversible) | ADP + dCTP + 0.222974 prot_Q6C2B5 → ATP + dCDP | cytoplasm | - | YALI0F09229g | -
iYL0632: dUTP:cytidine 5'-phosphotransferase | cytidine + dUTP + 4.38559 prot_Q6C3Z7 → H+_p+1 + dUDP + CMP | cytoplasm | - | YALI0E31009g | -
1079_REV: uridylate kinase (dUMP) (reversible) | ADP + dUDP + 3.98176 prot_Q6C2B0 → ATP + dUMP | cytoplasm | - | YALI0F09339g | -
1079: uridylate kinase (dUMP) | ATP + dUMP + 1.13961 prot_Q6C2B0 → ADP + dUDP | cytoplasm | - | YALI0F09339g | -
803: nucleoside diphosphate kinase | ATP + dUDP + 0.00228644 prot_Q6C2B5 → ADP + dUTP | cytoplasm | - | YALI0F09229g | -
803_REV: nucleoside diphosphate kinase (reversible) | ADP + dUTP + 0.8862 prot_Q6C2B5 → ATP + dUDP | cytoplasm | - | YALI0F09229g | -
326_REV: dCMP deaminase (reversible) | ammonium + dUMP + 132.515 prot_Q6CAZ2 → H+_p+1 + H2O + dCMP | cytoplasm | - | YALI0C23210g | -
R02095: dTTP nucleotidohydrolase | H2O + dTTP + 0.00685127 prot_Q6CBD9 → H+_p+1 + phosphate + dTDP | cytoplasm | - | YALI0C19712g | -
306: CTP synthase (glutamine) | L-glutamine + ATP + H2O + UTP + 0.878904 prot_Q6CFN6 → 2 H+_p+1 + ADP + phosphate + CTP + L-glutamate | cytoplasm | - | YALI0B05368g | -
795_REV: nucleoside diphosphate kinase (reversible) | ADP + CTP + 0.0208176 prot_Q6C2B5 → ATP + CDP | cytoplasm | - | YALI0F09229g | -
1703_REV: cytidylate kinase (CMP) (reversible) | ADP + CDP + 3.64252 prot_Q6C2B0 → ATP + CMP | cytoplasm | - | YALI0F09339g | -
792: nucleoside diphosphatase | H2O + CDP + 154.602 prot_Q6CBD9 → H+_p+1 + phosphate + CMP | cytoplasm | - | YALI0C19712g | -
795: nucleoside diphosphate kinase | ATP + CDP + 0.00228644 prot_Q6C2B5 → ADP + CTP | cytoplasm | - | YALI0F09229g | -
806: nucleoside triphosphatase | H2O + CTP + 202.333 prot_Q6CBD9 → H+_p+1 + phosphate + CDP | cytoplasm | - | YALI0C19712g | -
976_EXP_1: ribonucleotide reductase | CDP + TRX1 + 0.416845 prot_Q6CAF2 → H2O + TRX1-disulphide + dCDP | cytoplasm | - | YALI0D03333g | -
976_EXP_2: ribonucleotide reductase | CDP + TRX1 + 0.213388 prot_Q6BZQ3 → H2O + TRX1-disulphide + dCDP | cytoplasm | - | YALI0F31735g | -
976_EXP_3: ribonucleotide reductase | CDP + TRX1 + 0.994078 prot_Q6CFU6 → H2O + TRX1-disulphide + dCDP | cytoplasm | - | YALI0B03630g | -
307: CTP synthase (NH3) | ATP + ammonium + UTP + 1.2598 prot_Q6CFN6 → 2 H+_p+1 + ADP + phosphate + CTP | cytoplasm | - | YALI0B05368g | -
805: nucleoside triphosphatase | H2O + UTP + 0.188244 prot_Q6CBD9 → H+_p+1 + UDP + phosphate | cytoplasm | - | YALI0C19712g | -
811_REV: nucleoside-diphosphate kinase (ATP:UDP) (reversible) | ADP + UTP + 0.432095 prot_Q6C2B5 → UDP + ATP | cytoplasm | - | YALI0F09229g | -
973: ribonucleoside-triphosphate reductase (UTP) | UTP + TRX1 + 0.343533 prot_Q6C399 → H2O + dUTP + TRX1-disulphide | cytoplasm | - | YALI0F01496g | -
R00662_EXP_1: Uridine triphosphate pyrophosphohydrolase | H2O + UTP + 103.417 prot_Q6C6D8 → H+_p+1 + UMP + diphosphate | cytoplasm | - | YALI0E10307g | -
R00662_EXP_2: Uridine triphosphate pyrophosphohydrolase | H2O + UTP + 6.04211 prot_Q6CEE8 → H+_p+1 + UMP + diphosphate | cytoplasm | - | YALI0B16214g | -
453: dihydoorotic acid dehydrogenase | fumarate + (S)-dihydroorotate + 0.158995 prot_Q6C8K4 → orotate + succinate | cytoplasm | - | YALI0D18920g | -
820_REV: orotate phosphoribosyltransferase (reversible) | PRPP + orotate + 0.609105 prot_P41923 → diphosphate + orotidine 5'-(dihydrogen phosphate) | cytoplasm | - | YALI0F21527g | -
820: orotate phosphoribosyltransferase | diphosphate + orotidine 5'-(dihydrogen phosphate) + 4.67676 prot_P41923 → PRPP + orotate | cytoplasm | - | YALI0F21527g | -
iYL0606: ribonucleotide reductase | UDP + TRX1 + 4.52317 prot_Q6C0B7 → H2O + TRX1-disulphide + dUDP | cytoplasm | - | YALI0F26125g | -
1703: cytidylate kinase (CMP) | ATP + CMP + 0.0161213 prot_Q6C2B0 → ADP + CDP | cytoplasm | - | YALI0F09339g | -
250_EXP_1: carbamoyl-phosphate synthase (glutamine-hydrolysing) | L-glutamine + 2 ATP + bicarbonate + H2O + 3.6958 prot_Q6CAV8 → 2 H+_p+1 + 2 ADP + carbamoyl phosphate + phosphate + L-glutamate | cytoplasm | - | YALI0C23969g | -
214_EXP_1: aspartate carbamoyltransferase | L-aspartate + carbamoyl phosphate + 7.20012 prot_Q6CAV8 → H+_p+1 + N-carbamoyl-L-aspartate + phosphate | cytoplasm | - | YALI0C23969g | -
214_EXP_2: aspartate carbamoyltransferase | L-aspartate + carbamoyl phosphate + 0.504738 prot_Q6C9Y4 → H+_p+1 + N-carbamoyl-L-aspartate + phosphate | cytoplasm | - | YALI0D07370g | -
214_EXP_3: aspartate carbamoyltransferase | L-aspartate + carbamoyl phosphate + 0.159822 prot_Q6C6H5 → H+_p+1 + N-carbamoyl-L-aspartate + phosphate | cytoplasm | - | YALI0E09493g | -
250_EXP_2: carbamoyl-phosphate synthase (glutamine-hydrolysing) | L-glutamine + 2 ATP + bicarbonate + H2O + 0.294996 prot_Q6C9Y4 → 2 H+_p+1 + 2 ADP + carbamoyl phosphate + phosphate + L-glutamate | cytoplasm | - | YALI0D07370g | -
250_EXP_3: carbamoyl-phosphate synthase (glutamine-hydrolysing) | L-glutamine + 2 ATP + bicarbonate + H2O + 6.6251 prot_Q6C6H5 → 2 H+_p+1 + 2 ADP + carbamoyl phosphate + phosphate + L-glutamate | cytoplasm | - | YALI0E09493g | -
76: 5'-nucleotidase (CMP) | H2O + CMP + 0.349138 prot_Q6C090 → cytidine + phosphate | cytoplasm | - | YALI0F26785g | -
790: nucleoside diphosphatase | UDP + H2O + 0.240599 prot_Q6CBD9 → H+_p+1 + UMP + phosphate | cytoplasm | - | YALI0C19712g | -
811: nucleoside-diphosphate kinase (ATP:UDP) | UDP + ATP + 0.00228644 prot_Q6C2B5 → ADP + UTP | cytoplasm | - | YALI0F09229g | -
iYL0606_1_EXP_1: ribonucleotide reductase | UDP [nucleus] + TRX1 [nucleus] + 0.338031 prot_Q6BZQ3 [cytoplasm] → dUDP [nucleus] + H2O [cytoplasm] + TRX1-disulphide [nucleus] | several | - | YALI0F31735g | -
iYL0606_1_EXP_2: ribonucleotide reductase | UDP [nucleus] + TRX1 [nucleus] + 0.254981 prot_Q6C399 [cytoplasm] + 1.03839 prot_Q6CFU6 [cytoplasm] → dUDP [nucleus] + H2O [cytoplasm] + TRX1-disulphide [nucleus] | several | - | YALI0B03630g and YALI0F01496g | -

Genes: YALI0D27126g, YALI0F01496g, YALI0E23540g, YALI0E18029g, YALI0F30129g, YALI0C10901g, YALI0F09339g, YALI0F31273g, YALI0E31009g, YALI0F26785g, YALI0C23969g, YALI0D07370g, YALI0E09493g, YALI0B05368g, YALI0D17072g, YALI0F22517g, YALI0C23210g, YALI0F22781g, YALI0C13354g, YALI0F19448g, YALI0D18920g, YALI0C19712g, YALI0F09229g, YALI0F21527g, YALI0D03333g, YALI0F31735g, YALI0B03630g, YALI0E10307g, YALI0B16214g, YALI0E20163g, YALI0F26125g